A KEGG organism pathway
Organism: Pengzhenrongella sicca (Prokaryotes > Bacteria > Actinomycetota > Pengzhenrongella)
Genes are placed on KEGG's reference pathway by orthology. The organism may not use every step.

Reaction sequence 1:
1) beta-D-Glucose 6-phosphate => D-Glucono-1,5-lactone 6-phosphate. beta-D-Glucose 6-phosphate + NADP+ <=> D-Glucono-1,5-lactone 6-phosphate + NADPH + H+ (R02736, EC 1.1.1.363, 1.1.1.49). Catalysed by glucose-6-phosphate 1-dehydrogenase: J4E96_09570, J4E96_09670. Alternatively: beta-D-Glucose 6-phosphate + NAD+ <=> D-Glucono-1,5-lactone 6-phosphate + NADH + H+ (R10907, EC 1.1.1.363). Catalysed by glucose-6-phosphate 1-dehydrogenase: J4E96_09570, J4E96_09670.
2) D-Glucono-1,5-lactone 6-phosphate => 6-Phospho-D-gluconate. D-Glucono-1,5-lactone 6-phosphate + H2O <=> 6-Phospho-D-gluconate (R02035, EC 3.1.1.31). Catalysed by 6-phosphogluconolactonase: pgl (J4E96_09560).
3) 6-Phospho-D-gluconate => D-Ribulose 5-phosphate. 6-Phospho-D-gluconate + NADP+ <=> D-Ribulose 5-phosphate + CO2 + NADPH + H+ (R01528, EC 1.1.1.44). Catalysed by 6-phosphogluconate dehydrogenase: gnd (J4E96_00015), gndA (J4E96_13090). Alternatively: 6-Phospho-D-gluconate + NAD+ <=> D-Ribulose 5-phosphate + CO2 + NADH + H+ (R10221, EC 1.1.1.343). Catalysed by 6-phosphogluconate dehydrogenase: gnd, gndA.
4) D-Ribulose 5-phosphate <=> D-Xylulose 5-phosphate (R01529, EC 5.1.3.1). Catalysed by ribulose-phosphate 3-epimerase: rpe (J4E96_10330).
5) From the product of step 3: D-Ribulose 5-phosphate <=> D-Ribose 5-phosphate. D-Ribose 5-phosphate <=> D-Ribulose 5-phosphate (R01056, EC 5.3.1.6). Catalysed by ribose 5-phosphate isomerase B: J4E96_05565.
6) D-Ribose 5-phosphate + D-Xylulose 5-phosphate <=> Sedoheptulose 7-phosphate + D-Glyceraldehyde 3-phosphate. Sedoheptulose 7-phosphate + D-Glyceraldehyde 3-phosphate <=> D-Ribose 5-phosphate + D-Xylulose 5-phosphate (R01641, EC 2.2.1.1). Catalysed by transketolase: J4E96_09580.
7) Sedoheptulose 7-phosphate + D-Glyceraldehyde 3-phosphate <=> D-Erythrose 4-phosphate + D-Fructose 6-phosphate (R08575, EC 2.2.1.2). Catalysed by transaldolase: J4E96_03425, tal (J4E96_09575).
8) D-Erythrose 4-phosphate + D-Xylulose 5-phosphate <=> D-Fructose 6-phosphate + D-Glyceraldehyde 3-phosphate. D-Fructose 6-phosphate + D-Glyceraldehyde 3-phosphate <=> D-Erythrose 4-phosphate + D-Xylulose 5-phosphate (R01067, EC 2.2.1.1). Catalysed by transketolase: J4E96_09580.
9) D-Fructose 6-phosphate <=> alpha-D-Glucose 6-phosphate. alpha-D-Glucose 6-phosphate <=> D-Fructose 6-phosphate (R13199, EC 5.3.1.9). Catalysed by glucose-6-phosphate isomerase: pgi (J4E96_18765).
10) alpha-D-Glucose 6-phosphate <=> beta-D-Glucose 6-phosphate (R02739, EC 5.3.1.9). Catalysed by glucose-6-phosphate isomerase: pgi.

Reaction sequence 2:
1) alpha-D-Glucose => alpha-D-Glucose 6-phosphate. ATP + alpha-D-Glucose <=> ADP + alpha-D-Glucose 6-phosphate (R01786, EC 2.7.1.2). Catalysed by glucokinase: J4E96_05250, J4E96_08900, J4E96_13360. Alternatively: Polyphosphate + alpha-D-Glucose <=> Polyphosphate + alpha-D-Glucose 6-phosphate (R02189, EC 2.7.1.63). Catalysed by polyphosphate glucokinase: J4E96_13675, J4E96_17400.
2) alpha-D-Glucose 6-phosphate <=> D-Fructose 6-phosphate. Reaction R13199 (pgi), as in step 9 of reaction sequence 1.
3) D-Fructose 6-phosphate => D-Fructose 1,6-bisphosphate. ATP + D-Fructose 6-phosphate <=> ADP + D-Fructose 1,6-bisphosphate (R00756, EC 2.7.1.11). Catalysed by ATP-dependent phosphofructokinase / diphosphate-dependent phosphofructokinase: J4E96_09450, J4E96_13870.
4) D-Fructose 1,6-bisphosphate <=> Glycerone phosphate + D-Glyceraldehyde 3-phosphate (R01068, EC 4.1.2.13). Catalysed by fructose-bisphosphate aldolase, class II: fbaA (J4E96_00740), J4E96_08370, J4E96_08895, J4E96_14640; fructose-bisphosphate aldolase / 2-amino-3,7-dideoxy-D-threo-hept-6-ulosonate synthase: J4E96_11100.
5) Glycerone phosphate <=> D-Glyceraldehyde 3-phosphate. D-Glyceraldehyde 3-phosphate <=> Glycerone phosphate (R01015, EC 5.3.1.1). Catalysed by triosephosphate isomerase (TIM): J4E96_09545.
6) D-Glyceraldehyde 3-phosphate <=> 3-Phospho-D-glyceroyl phosphate. D-Glyceraldehyde 3-phosphate + Orthophosphate + NAD+ <=> 3-Phospho-D-glyceroyl phosphate + NADH + H+ (R01061, EC 1.2.1.12). Catalysed by glyceraldehyde 3-phosphate dehydrogenase (phosphorylating): gap (J4E96_09535).
7) 3-Phospho-D-glyceroyl phosphate <=> 3-Phospho-D-glycerate. ATP + 3-Phospho-D-glycerate <=> ADP + 3-Phospho-D-glyceroyl phosphate (R01512, EC 2.7.2.3). Catalysed by phosphoglycerate kinase: J4E96_09540.
8) 3-Phospho-D-glycerate <=> 2-Phospho-D-glycerate. 2-Phospho-D-glycerate <=> 3-Phospho-D-glycerate (R01518, EC 5.4.2.11). Catalysed by 2,3-bisphosphoglycerate-dependent phosphoglycerate mutase: J4E96_01835.
9) 2-Phospho-D-glycerate <=> Phosphoenolpyruvate. 2-Phospho-D-glycerate <=> Phosphoenolpyruvate + H2O (R00658, EC 4.2.1.11). Catalysed by enolase 1/2/3: eno (J4E96_16370).
10) Phosphoenolpyruvate => Pyruvate. ATP + Pyruvate <=> ADP + Phosphoenolpyruvate (R00200, EC 2.7.1.40). Catalysed by pyruvate kinase: pyk (J4E96_07620).

Reaction sequence 3:
1) Acetyl-CoA + Oxaloacetate <=> Citrate. Citrate + CoA <=> Acetyl-CoA + H2O + Oxaloacetate (R00351, EC 2.3.3.1, 2.3.3.5). Catalysed by citrate synthase: J4E96_15990, J4E96_16305.
2) Citrate => Isocitrate. Citrate <=> cis-Aconitate + H2O (R01325, EC 4.2.1.3). Catalysed by aconitate hydratase: J4E96_13185. Then: Isocitrate <=> cis-Aconitate + H2O (R01900, EC 4.2.1.3). Catalysed by aconitate hydratase: J4E96_13185. Alternatively: Citrate <=> Isocitrate (R01324, EC 4.2.1.3). Catalysed by aconitate hydratase: J4E96_13185.
3) Isocitrate => 2-Oxoglutarate. Isocitrate + NADP+ <=> Oxalosuccinate + NADPH + H+ (R01899, EC 1.1.1.42). Catalysed by isocitrate dehydrogenase: J4E96_02840. Then: Oxalosuccinate <=> 2-Oxoglutarate + CO2 (R00268, EC 1.1.1.42). Catalysed by isocitrate dehydrogenase: J4E96_02840. Alternatively: Isocitrate + NADP+ <=> 2-Oxoglutarate + CO2 + NADPH + H+ (R00267, EC 1.1.1.42). Catalysed by isocitrate dehydrogenase: J4E96_02840.
4) 2-Oxoglutarate + Enzyme N6-(lipoyl)lysine => [Dihydrolipoyllysine-residue succinyltransferase] S-succinyldihydrolipoyllysine. 2-Oxoglutarate + Thiamin diphosphate <=> 3-Carboxy-1-hydroxypropyl-ThPP + CO2 (R00621, EC 1.2.4.2). Catalysed by multifunctional 2-oxoglutarate metabolism enzyme: J4E96_04705. Then: 3-Carboxy-1-hydroxypropyl-ThPP + Enzyme N6-(lipoyl)lysine <=> [Dihydrolipoyllysine-residue succinyltransferase] S-succinyldihydrolipoyllysine + Thiamin diphosphate (R03316, EC 1.2.4.2). Catalysed by multifunctional 2-oxoglutarate metabolism enzyme: J4E96_04705. Alternatively: 2-Oxoglutarate + Enzyme N6-(lipoyl)lysine <=> [Dihydrolipoyllysine-residue succinyltransferase] S-succinyldihydrolipoyllysine + CO2 (R01700, EC 1.2.4.2). Catalysed by multifunctional 2-oxoglutarate metabolism enzyme: J4E96_04705.
5) [Dihydrolipoyllysine-residue succinyltransferase] S-succinyldihydrolipoyllysine => Succinyl-CoA + Enzyme N6-(dihydrolipoyl)lysine. Succinyl-CoA + Enzyme N6-(dihydrolipoyl)lysine <=> CoA + [Dihydrolipoyllysine-residue succinyltransferase] S-succinyldihydrolipoyllysine (R02570, EC 2.3.1.61). Catalysed by multifunctional 2-oxoglutarate metabolism enzyme: J4E96_04705.
6) Enzyme N6-(dihydrolipoyl)lysine => Enzyme N6-(lipoyl)lysine. Enzyme N6-(dihydrolipoyl)lysine + NAD+ <=> Enzyme N6-(lipoyl)lysine + NADH + H+ (R07618, EC 1.8.1.4). Catalysed by dihydrolipoyl dehydrogenase: lpdA (J4E96_13550).
7) Succinyl-CoA <=> Succinate. ATP + Succinate + CoA <=> ADP + Orthophosphate + Succinyl-CoA (R00405, EC 6.2.1.5). Catalysed by succinyl-CoA synthetase alpha subunit: sucD (J4E96_02800); succinyl-CoA synthetase beta subunit: sucC (J4E96_02795).
8) Succinate <=> Fumarate. Quinone + Succinate <=> Hydroquinone + Fumarate (R02164, EC 1.3.5.1). Catalysed by succinate dehydrogenase flavoprotein subunit: J4E96_15905; succinate dehydrogenase iron-sulfur subunit: J4E96_15910; succinate dehydrogenase cytochrome b subunit: sdhC (J4E96_15895); succinate dehydrogenase membrane anchor subunit: J4E96_15900; succinate dehydrogenase flavoprotein subunit: frdA (J4E96_07790); succinate dehydrogenase iron-sulfur subunit: J4E96_07795; succinate dehydrogenase subunit C: J4E96_07800; succinate dehydrogenase subunit D: J4E96_07805.
9) Fumarate <=> (S)-Malate. (S)-Malate <=> Fumarate + H2O (R01082, EC 4.2.1.2). Catalysed by fumarate hydratase, class II: J4E96_07785, J4E96_16180.
10) (S)-Malate <=> Oxaloacetate. (S)-Malate + NAD+ <=> Oxaloacetate + NADH + H+ (R00342, EC 1.1.1.37). Catalysed by malate dehydrogenase: J4E96_02845, J4E96_08380.

Reaction sequence 4 (genes listed for only part of it):
1) Oxaloacetate + Propanoyl-CoA <=> 2-Methylcitrate. 2-Methylcitrate + CoA <=> Propanoyl-CoA + Oxaloacetate + H2O (R00931, EC 2.3.3.5). Catalysed by 2-methylcitrate synthase: J4E96_16305.
2) 2-Methylcitrate => 2-Methyl-trans-aconitate. Reaction R11263. No gene is listed for this step.
3) 2-Methyl-trans-aconitate => (Z)-But-2-ene-1,2,3-tricarboxylate. Reaction R11264. No gene is listed for this step.
* Alternative to steps 2-3: 2-Methylcitrate => (Z)-But-2-ene-1,2,3-tricarboxylate. 2-Methylcitrate <=> (Z)-But-2-ene-1,2,3-tricarboxylate + H2O (R04424, EC 4.2.1.79). Catalysed by 2-methylcitrate dehydratase: J4E96_16315.
4) (Z)-But-2-ene-1,2,3-tricarboxylate <=> (2S,3R)-3-Hydroxybutane-1,2,3-tricarboxylate. (2S,3R)-3-Hydroxybutane-1,2,3-tricarboxylate <=> (Z)-But-2-ene-1,2,3-tricarboxylate + H2O (R04425, EC 4.2.1.99). Catalysed by aconitate hydratase A / 2-methylisocitrate dehydratase: J4E96_13185.
5) (2S,3R)-3-Hydroxybutane-1,2,3-tricarboxylate <=> Succinate. (2S,3R)-3-Hydroxybutane-1,2,3-tricarboxylate <=> Pyruvate + Succinate (R00409, EC 4.1.3.30). Catalysed by isocitrate/methylisocitrate lyase: aceA (J4E96_00165); methylisocitrate lyase: prpB (J4E96_16310).
6) Succinate <=> Fumarate. Reaction R02164 (J4E96_15905, J4E96_15910, sdhC, J4E96_15900, frdA, J4E96_07795, J4E96_07800, J4E96_07805), as in step 8 of reaction sequence 3.
7) Fumarate <=> (S)-Malate. Reaction R01082 (J4E96_07785, J4E96_16180), as in step 9 of reaction sequence 3.
8) (S)-Malate <=> Oxaloacetate. Reaction R00342 (J4E96_02845, J4E96_08380), as in step 10 of reaction sequence 3.

Reaction sequence 5:
1) D-Ribulose 5-phosphate + Formaldehyde <=> D-arabino-Hex-3-ulose 6-phosphate (R05338, EC 4.1.2.43). Catalysed by 3-hexulose-6-phosphate synthase: J4E96_11815.
2) D-arabino-Hex-3-ulose 6-phosphate <=> D-Fructose 6-phosphate (R05339, EC 5.3.1.27). Catalysed by 6-phospho-3-hexuloisomerase: hxlB (J4E96_11820).
3) D-Fructose 6-phosphate => D-Fructose 1,6-bisphosphate. Reaction R00756 (J4E96_09450, J4E96_13870), as in step 3 of reaction sequence 2.
4) D-Fructose 1,6-bisphosphate <=> D-Glyceraldehyde 3-phosphate. Reaction R01068 (fbaA, J4E96_08370, J4E96_08895, J4E96_14640, J4E96_11100), as in step 4 of reaction sequence 2.

Reaction sequence 6:
1) Acetyl-CoA + Oxaloacetate <=> Citrate. Reaction R00351 (J4E96_15990, J4E96_16305), as in step 1 of reaction sequence 3.
2) Citrate => cis-Aconitate. Reaction R01325 (J4E96_13185), as in step 2 of reaction sequence 3.
3) cis-Aconitate => Isocitrate. Reaction R01900 (J4E96_13185), as in step 2 of reaction sequence 3.
4) Isocitrate => Glyoxylate. Isocitrate <=> Succinate + Glyoxylate (R00479, EC 4.1.3.1). Catalysed by isocitrate/methylisocitrate lyase: aceA.
5) Acetyl-CoA + Glyoxylate <=> (S)-Malate. (S)-Malate + CoA <=> Acetyl-CoA + H2O + Glyoxylate (R00472, EC 2.3.3.9). Catalysed by malate synthase: J4E96_00170.
6) (S)-Malate <=> Oxaloacetate. Reaction R00342 (J4E96_02845, J4E96_08380), as in step 10 of reaction sequence 3.

Reaction sequence 7:
1) Glycine + Lipoylprotein <=> [Protein]-S8-aminomethyldihydrolipoyllysine + CO2 (R03425, EC 1.4.4.2). Catalysed by glycine cleavage system P protein (glycine dehydrogenase): gcvP (J4E96_00215).
2) [Protein]-S8-aminomethyldihydrolipoyllysine + Tetrahydrofolate <=> Dihydrolipoylprotein + 5,10-Methylenetetrahydrofolate + Ammonia (R04125, EC 2.1.2.10). Catalysed by glycine cleavage system T protein (aminomethyltransferase): gcvT (J4E96_00220).
3) Dihydrolipoylprotein => Lipoylprotein. Dihydrolipoylprotein + NAD+ <=> Lipoylprotein + NADH + H+ (R03815, EC 1.8.1.4). Catalysed by dihydrolipoyl dehydrogenase: lpdA.
4) From the substrate of step 2: Glycine + Tetrahydrofolate => Ammonia + 5,10-Methylenetetrahydrofolate. Glycine + Tetrahydrofolate + NAD+ <=> 5,10-Methylenetetrahydrofolate + Ammonia + CO2 + NADH + H+ (R01221, EC 1.4.1.27). Catalysed by glycine cleavage system P protein (glycine dehydrogenase): gcvP; dihydrolipoyl dehydrogenase: lpdA; glycine cleavage system T protein (aminomethyltransferase): gcvT; glycine cleavage system H protein: gcvH (J4E96_00225).

Reaction sequence 8:
1) 3-Phospho-D-glycerate => 3-Phosphonooxypyruvate. 3-Phospho-D-glycerate + NAD+ <=> 3-Phosphonooxypyruvate + NADH + H+ (R01513, EC 1.1.1.95). Catalysed by D-3-phosphoglycerate dehydrogenase / 2-oxoglutarate reductase: serA (J4E96_06665), J4E96_18205.
2) 3-Phosphonooxypyruvate => O-Phospho-L-serine. O-Phospho-L-serine + 2-Oxoglutarate <=> 3-Phosphonooxypyruvate + L-Glutamate (R04173, EC 2.6.1.52). Catalysed by phosphoserine aminotransferase: J4E96_16925.
3) O-Phospho-L-serine => L-Serine. O-Phospho-L-serine + H2O <=> L-Serine + Orthophosphate (R00582, EC 3.1.3.3). Catalysed by phosphoserine phosphatase: serB (J4E96_07280).

Reaction sequence 9:
1) L-Serine => O-Acetyl-L-serine. L-Serine + Acetyl-CoA <=> O-Acetyl-L-serine + CoA (R00586, EC 2.3.1.30). Catalysed by serine O-acetyltransferase: J4E96_00825, cysE (J4E96_05590), J4E96_17300, J4E96_18690.
2) O-Acetyl-L-serine + Hydrogen sulfide => L-Cysteine. O-Acetyl-L-serine + Hydrogen sulfide <=> L-Cysteine + Acetate (R00897, EC 2.5.1.47). Catalysed by cysteine synthase: cysK (J4E96_05595).

Reaction sequence 10:
1) Acetyl-CoA <=> Acetyl phosphate. Acetyl-CoA + Orthophosphate <=> CoA + Acetyl phosphate (R00230, EC 2.3.1.8). Catalysed by phosphate acetyltransferase: pta (J4E96_02540).
2) Acetyl phosphate <=> Acetate. ATP + Acetate <=> ADP + Acetyl phosphate (R00315, EC 2.7.2.1). Catalysed by acetate kinase: J4E96_02535.

Reaction sequence 11 (genes listed for only part of it):
1) Acetyl-CoA <=> Pyruvate. Reaction R01196 or R10866. No gene is listed for this step.
2) Pyruvate => Phosphoenolpyruvate. ATP + Pyruvate + H2O <=> AMP + Phosphoenolpyruvate + Orthophosphate (R00199, EC 2.7.9.2). Catalysed by pyruvate, water dikinase: J4E96_14160, J4E96_14180. Alternatively: ATP + Pyruvate + Orthophosphate <=> AMP + Phosphoenolpyruvate + Diphosphate (R00206, EC 2.7.9.1). Catalysed by pyruvate, orthophosphate dikinase: J4E96_12875, J4E96_12935.
3) Phosphoenolpyruvate => Oxaloacetate. Orthophosphate + Oxaloacetate <=> H2O + Phosphoenolpyruvate + CO2 (R00345, EC 4.1.1.31). Catalysed by phosphoenolpyruvate carboxylase: J4E96_12580.
* Alternative to steps 2-3: Pyruvate => Oxaloacetate. ATP + Pyruvate + HCO3- <=> ADP + Orthophosphate + Oxaloacetate (R00344, EC 6.4.1.1). Catalysed by pyruvate carboxylase: J4E96_10475.
4) Oxaloacetate <=> (S)-Malate. Reaction R00342 (J4E96_02845, J4E96_08380), as in step 10 of reaction sequence 3.
5) (S)-Malate <=> Fumarate. Reaction R01082 (J4E96_07785, J4E96_16180), as in step 9 of reaction sequence 3.
6) Fumarate <=> Succinate. Reaction R02164 (J4E96_15905, J4E96_15910, sdhC, J4E96_15900, frdA, J4E96_07795, J4E96_07800, J4E96_07805), as in step 8 of reaction sequence 3.
7) Succinate <=> Succinyl-CoA. Reaction R00405 (sucD, sucC), as in step 7 of reaction sequence 3.
8) Succinyl-CoA <=> 2-Oxoglutarate. Reaction R01197. No gene is listed for this step.
9) 2-Oxoglutarate <=> Isocitrate. Reaction R00267 (J4E96_02840), as in step 3 of reaction sequence 3.
10) Isocitrate => cis-Aconitate. Reaction R01900 (J4E96_13185), as in step 2 of reaction sequence 3.
11) cis-Aconitate => Citrate. Reaction R01325 (J4E96_13185), as in step 2 of reaction sequence 3.
12) Citrate => (3S)-Citryl-CoA. Reaction R01322. No gene is listed for this step.
13) (3S)-Citryl-CoA => Oxaloacetate + Acetyl-CoA. Reaction R00354. No gene is listed for this step.

Reaction sequence 12 (genes listed for only part of it):
1) D-Gluconic acid => 2-Dehydro-3-deoxy-D-gluconate. Reaction R01538. No gene is listed for this step.
2) 2-Dehydro-3-deoxy-D-gluconate => 2-Dehydro-3-deoxy-6-phospho-D-gluconate. ATP + 2-Dehydro-3-deoxy-D-gluconate <=> ADP + 2-Dehydro-3-deoxy-6-phospho-D-gluconate (R01541, EC 2.7.1.45). Catalysed by 2-dehydro-3-deoxygluconokinase: J4E96_16715, J4E96_18185.
3) 2-Dehydro-3-deoxy-6-phospho-D-gluconate <=> D-Glyceraldehyde 3-phosphate + Pyruvate (R05605, EC 4.1.2.14). Catalysed by 2-dehydro-3-deoxyphosphogluconate aldolase / (4S)-4-hydroxy-2-oxoglutarate aldolase: eda (J4E96_16710), eda (J4E96_18190).
4) D-Glyceraldehyde 3-phosphate <=> 3-Phospho-D-glyceroyl phosphate. Reaction R01061 (gap), as in step 6 of reaction sequence 2.
5) 3-Phospho-D-glyceroyl phosphate <=> 3-Phospho-D-glycerate. Reaction R01512 (J4E96_09540), as in step 7 of reaction sequence 2.

Further reactions:
* Acetyl-CoA => Malonyl-CoA. ATP + Acetyl-CoA + HCO3- <=> ADP + Orthophosphate + Malonyl-CoA (R00742, EC 6.4.1.2). Catalysed by acetyl-CoA/propionyl-CoA/long-chain acyl-CoA carboxylase, biotin carboxylase, biotin carboxyl carrier protein: J4E96_15795.
* Propanoyl-CoA => (S)-Methylmalonyl-CoA. ATP + Propanoyl-CoA + HCO3- <=> ADP + Orthophosphate + (S)-Methylmalonyl-CoA (R01859, EC 6.4.1.3). Catalysed by acetyl-CoA/propionyl-CoA/long-chain acyl-CoA carboxylase, biotin carboxylase, biotin carboxyl carrier protein: J4E96_15795; propionyl-CoA/long-chain acyl-CoA carboxylase carboxyl transferase subunit: J4E96_15750.
* Acetoacetyl-CoA <=> Acetyl-CoA. 2 Acetyl-CoA <=> CoA + Acetoacetyl-CoA (R00238, EC 2.3.1.9). Catalysed by acetyl-CoA C-acetyltransferase: J4E96_00845, J4E96_04060.
* Acetoacetyl-CoA <=> (R)-3-Hydroxybutanoyl-CoA. (R)-3-Hydroxybutanoyl-CoA + NADP+ <=> Acetoacetyl-CoA + NADPH + H+ (R01977, EC 1.1.1.36). Catalysed by acetoacetyl-CoA reductase: fabG (J4E96_04055).
* (R)-3-Hydroxybutanoyl-CoA <=> Crotonoyl-CoA. (R)-3-Hydroxybutanoyl-CoA <=> Crotonoyl-CoA + H2O (R03027, EC 4.2.1.55). Catalysed by 3-hydroxybutyryl-CoA dehydratase: J4E96_04040.
* D-Erythrose 4-phosphate + Glycerone phosphate => Sedoheptulose 1,7-bisphosphate. Sedoheptulose 1,7-bisphosphate <=> Glycerone phosphate + D-Erythrose 4-phosphate (R01829, EC 4.1.2.13). Catalysed by fructose-bisphosphate aldolase, class II: fbaA, J4E96_08370, J4E96_08895, J4E96_14640.
* Hydrogen peroxide => Oxygen. 2 Hydrogen peroxide <=> Oxygen + 2 H2O (R00009, EC 1.11.1.6). Catalysed by catalase: J4E96_06925.
* Glycine => L-Serine. 5,10-Methylenetetrahydrofolate + Glycine + H2O <=> Tetrahydrofolate + L-Serine (R00945, EC 2.1.2.1). Catalysed by glycine hydroxymethyltransferase: J4E96_02870.
* (S)-Malate <=> Pyruvate. (S)-Malate + NAD+ <=> Pyruvate + CO2 + NADH + H+ (R00214, EC 1.1.1.38). Catalysed by malate dehydrogenase (oxaloacetate-decarboxylating): J4E96_01230, J4E96_12540.
* Acetate => Acetyl-CoA. ATP + Acetate + CoA <=> AMP + Diphosphate + Acetyl-CoA (R00235, EC 6.2.1.1). Catalysed by acetyl-CoA synthetase: acs (J4E96_01210).
* 10-Formyltetrahydrofolate => 5,10-Methenyltetrahydrofolate. 5,10-Methenyltetrahydrofolate + H2O <=> 10-Formyltetrahydrofolate + H+ (R01655, EC 3.5.4.9). Catalysed by methylenetetrahydrofolate dehydrogenase (NADP+) / methenyltetrahydrofolate cyclohydrolase: J4E96_02875.
* 5,10-Methenyltetrahydrofolate => 5,10-Methylenetetrahydrofolate. 5,10-Methylenetetrahydrofolate + NADP+ <=> 5,10-Methenyltetrahydrofolate + NADPH (R01220, EC 1.5.1.5). Catalysed by methylenetetrahydrofolate dehydrogenase (NADP+) / methenyltetrahydrofolate cyclohydrolase: J4E96_02875.
* 5,10-Methylenetetrahydrofolate => 5-Methyltetrahydrofolate. 5-Methyltetrahydrofolate + NAD+ <=> 5,10-Methylenetetrahydrofolate + NADH + H+ (R07168, EC 1.5.1.54). Catalysed by methylenetetrahydrofolate reductase (NADH): J4E96_00245.
* Propanoyl-CoA => Propenoyl-CoA. Electron-transferring flavoprotein + Propanoyl-CoA <=> Reduced electron-transferring flavoprotein + Propenoyl-CoA (R04432, EC 1.3.8.1). Catalysed by butyryl-CoA dehydrogenase: J4E96_04045.
* Propanoyl-CoA => Propenoyl-CoA. Propanoyl-CoA + Oxygen <=> Propenoyl-CoA + Hydrogen peroxide (R12356, EC 1.3.3.6). Catalysed by acyl-CoA oxidase: J4E96_00855.
* 3-Oxopropanoate => Acetyl-CoA. 3-Oxopropanoate + CoA + NAD+ <=> Acetyl-CoA + CO2 + NADH + H+ (R00705, EC 1.2.1.18, 1.2.1.27). Catalysed by malonate-semialdehyde dehydrogenase (acetylating) / methylmalonate-semialdehyde dehydrogenase: J4E96_03460, J4E96_05995.
* 3-Oxopropanoate => Acetyl-CoA. 3-Oxopropanoate + CoA + NADP+ <=> Acetyl-CoA + CO2 + NADPH + H+ (R00706, EC 1.2.1.18). Catalysed by malonate-semialdehyde dehydrogenase (acetylating) / methylmalonate-semialdehyde dehydrogenase: J4E96_03460, J4E96_05995.
* D-Ribose 5-phosphate <=> 5-Phospho-alpha-D-ribose 1-diphosphate. ATP + D-Ribose 5-phosphate <=> AMP + 5-Phospho-alpha-D-ribose 1-diphosphate (R01049, EC 2.7.6.1). Catalysed by ribose-phosphate pyrophosphokinase: J4E96_16525.
* 2-Oxoglutarate <=> L-Glutamate. L-Glutamate + NADP+ + H2O <=> 2-Oxoglutarate + Ammonia + NADPH + H+ (R00248, EC 1.4.1.3). Catalysed by glutamate dehydrogenase (NAD(P)+): J4E96_04110.
* Pyruvate => Acetyl-CoA. Pyruvate + CoA + NAD+ <=> Acetyl-CoA + CO2 + NADH + H+ (R00209, EC 1.2.1.104). Catalysed by pyruvate dehydrogenase E1 component: aceE (J4E96_13795); dihydrolipoyl dehydrogenase: lpdA; pyruvate dehydrogenase E2 component (dihydrolipoyllysine-residue acetyltransferase): sucB (J4E96_13555).
* Butanoyl-CoA => Crotonoyl-CoA. Butanoyl-CoA + FAD <=> FADH2 + Crotonoyl-CoA (R01175, EC 1.3.3.6, 1.3.8.1). Catalysed by acyl-CoA oxidase: J4E96_00855; butyryl-CoA dehydrogenase: J4E96_04045.
* 2-Oxoglutarate => Succinyl-CoA. 2-Oxoglutarate + CoA + NAD+ <=> Succinyl-CoA + CO2 + NADH + H+ (R08549, EC 1.2.1.105). Catalysed by dihydrolipoyl dehydrogenase: lpdA; multifunctional 2-oxoglutarate metabolism enzyme: J4E96_04705.
* alpha-D-Glucose 6-phosphate <=> beta-D-Fructose 6-phosphate (R02740, EC 5.3.1.9). Catalysed by glucose-6-phosphate isomerase: pgi.
* L-Serine => Ammonia + Pyruvate. L-Serine <=> Pyruvate + Ammonia (R00220, EC 4.3.1.19). Catalysed by threonine dehydratase: J4E96_16225.
* D-Gluconic acid => 6-Phospho-D-gluconate. ATP + D-Gluconic acid <=> ADP + 6-Phospho-D-gluconate (R01737, EC 2.7.1.12). Catalysed by gluconokinase: J4E96_18785.

The pathway described above: Carbon metabolism - Pengzhenrongella sicca
KEGG pathway psic01200
Class: Pathway map

Carbon metabolism is the most basic aspect of life. This map presents an overall view of central carbon metabolism, where the number of carbons is shown for each compound denoted by a circle, excluding a cofactor (CoA, CoM, THF, or THMPT) that is replaced by an asterisk. The map contains carbon utilization pathways of glycolysis (map00010), pentose phosphate pathway (map00030), and citrate cycle (map00020), and six known carbon fixation pathways (map00710 and map00720) as well as some pathways of methane metabolism (map00680). The six carbon fixation pathways are: (1) reductive pentose phosphate cycle (Calvin cycle) in plants and cyanobacteria that perform oxygenic photosynthesis, (2) reductive citrate cycle in photosynthetic green sulfur bacteria and some chemolithoautotrophs, (3) 3-hydroxypropionate bi-cycle in photosynthetic green nonsulfur bacteria, two variants of 4-hydroxybutyrate pathways in Crenarchaeota called (4) hydroxypropionate-hydroxybutyrate cycle and (5) dicarboxylate-hydroxybutyrate cycle, and (6) reductive acetyl-CoA pathway in methanogenic bacteria.

Modules complete in this genome:
* Serine biosynthesis, glycerate-3P => serine (M00020)
* Cysteine biosynthesis, serine => cysteine (M00021)
* Formaldehyde assimilation, ribulose monophosphate pathway (M00345)
* Citrate cycle, first carbon oxidation, oxaloacetate => 2-oxoglutarate (M00010)
* Citrate cycle, second carbon oxidation, 2-oxoglutarate => oxaloacetate (M00011)
* Glyoxylate cycle (M00012)
* Glycolysis, core module involving three-carbon compounds (M00002)
* Pentose phosphate pathway (Pentose phosphate cycle) (M00004)
* PRPP biosynthesis, ribose-5P => PRPP (M00005)
* Pentose phosphate pathway, oxidative phase, glucose-6P => ribulose-5P (M00006)
* Glycolysis (Embden-Meyerhof pathway), glucose => pyruvate (M00001)
* Pentose phosphate pathway, non-oxidative phase, fructose-6P => ribose-5P (M00007)
* Citrate cycle (TCA cycle, Krebs cycle) (M00009)
* Glycine cleavage system (M00621)
* Phosphate acetyltransferase-acetate kinase pathway, acetyl-CoA => acetate (M00579)
* CAM (Crassulacean acid metabolism), dark (M00168)
* Pyruvate oxidation, pyruvate => acetyl-CoA (M00307)
* Methylcitrate cycle (M00982)
